Microbial metabolism in diverse environments - Deinococcus aquaticus (part 2 of 2)
KEGG pathway daqu01120
Organism: Deinococcus aquaticus (Prokaryotes > Bacteria > Deinococcota > Deinococcus)
Projected from a reference pathway through KEGG orthologs, so not all of it need apply to this organism.

Further reactions
D-Fructose 6-phosphate <=> D-Fructose 1,6-bisphosphate. ATP + D-Fructose 6-phosphate <=> ADP + D-Fructose 1,6-bisphosphate (R00756, EC 2.7.1.11). Catalysed by 6-phosphofructokinase 1: pfkA (M8445_11885).
Oxaloacetate <=> Phosphoenolpyruvate. ATP + Oxaloacetate <=> ADP + Phosphoenolpyruvate + CO2 (R00341, EC 4.1.1.49). Catalysed by phosphoenolpyruvate carboxykinase (ATP): pckA (M8445_12030).
3-(Methylthio)propanoyl-CoA <=> 3-(Methylthio)acryloyl-CoA. 3-(Methylthio)propanoyl-CoA + Acceptor <=> 3-(Methylthio)acryloyl-CoA + Reduced acceptor (R11130, EC 1.3.99.41). Catalysed by 3-(methylsulfanyl)propanoyl-CoA dehydrogenase: M8445_04735.
(Z)-But-2-ene-1,2,3-tricarboxylate <=> (2S,3R)-3-Hydroxybutane-1,2,3-tricarboxylate. (2S,3R)-3-Hydroxybutane-1,2,3-tricarboxylate <=> (Z)-But-2-ene-1,2,3-tricarboxylate + H2O (R04425, EC 4.2.1.99). Catalysed by aconitate hydratase A / 2-methylisocitrate dehydratase: acnA.
Acetaldehyde <=> Acetate. Acetaldehyde + NAD+ + H2O <=> Acetate + NADH + H+ (R00710, EC 1.2.1.3). Catalysed by aldehyde dehydrogenase (NAD+): M8445_07205.
Glycolate <=> Glyoxylate. Glycolate + Oxygen <=> Glyoxylate + Hydrogen peroxide (R00475, EC 1.1.3.15). Catalysed by glycolate dehydrogenase FAD-linked subunit: M8445_11550; glycolate dehydrogenase iron-sulfur subunit: glcF (M8445_11545).
Glycolate <=> Glyoxylate. Glycolate + Acceptor <=> Glyoxylate + Reduced acceptor (R00476, EC 1.1.99.14). Catalysed by glycolate dehydrogenase FAD-linked subunit: M8445_11550; glycolate dehydrogenase iron-sulfur subunit: glcF.
(S)-Malate <=> Glyoxylate. (S)-Malate + CoA <=> Acetyl-CoA + H2O + Glyoxylate (R00472, EC 2.3.3.9). Catalysed by malate synthase: M8445_15945, aceB (M8445_15955).
Pyruvate <=> Phosphoenolpyruvate. ATP + Pyruvate <=> ADP + Phosphoenolpyruvate (R00200, EC 2.7.1.40). Catalysed by pyruvate kinase: pyk (M8445_05045).
Pyruvate <=> Acetyl-CoA. Pyruvate + CoA + NAD+ <=> Acetyl-CoA + CO2 + NADH + H+ (R00209, EC 1.2.1.104). Catalysed by pyruvate dehydrogenase E1 component subunit alpha: pdhA (M8445_01270); pyruvate dehydrogenase E1 component subunit beta: M8445_01275; pyruvate dehydrogenase E1 component: aceE (M8445_07610); dihydrolipoyl dehydrogenase: lpdA (M8445_03325), lpdA (M8445_06000); pyruvate dehydrogenase E2 component (dihydrolipoyllysine-residue acetyltransferase): aceF (M8445_07615).
Succinate semialdehyde <=> Succinate. Succinate semialdehyde + NAD+ + H2O <=> Succinate + NADH + H+ (R00713, EC 1.2.1.16). Catalysed by succinate-semialdehyde dehydrogenase / glutarate-semialdehyde dehydrogenase: M8445_16435.
Succinate semialdehyde <=> Succinate. Succinate semialdehyde + NADP+ + H2O <=> Succinate + NADPH + H+ (R00714, EC 1.2.1.16, 1.2.1.79). Catalysed by succinate-semialdehyde dehydrogenase / glutarate-semialdehyde dehydrogenase: M8445_16435.
(S)-3-Hydroxybutanoyl-CoA <=> Acetoacetyl-CoA. (S)-3-Hydroxybutanoyl-CoA + NADP+ <=> Acetoacetyl-CoA + NADPH + H+ (R01976, EC 1.1.1.157). Catalysed by 3-hydroxybutyryl-CoA dehydrogenase: M8445_11010.
Adipyl-CoA <=> 5-Carboxy-2-pentenoyl-CoA. Adipyl-CoA + FAD <=> 5-Carboxy-2-pentenoyl-CoA + FADH2 (R06943, EC 1.3.99.-). Catalysed by acyl-CoA dehydrogenase: M8445_08360.
L-Glutamate <=> L-Glutamine. 2 L-Glutamate + NADP+ <=> L-Glutamine + 2-Oxoglutarate + NADPH + H+ (R00114, EC 1.4.1.13). Catalysed by glutamate synthase (NADPH) large chain: M8445_06665; glutamate synthase (NADPH) small chain: M8445_06670.
L-Glutamate <=> 2-Oxoglutarate. L-Glutamate + NAD+ + H2O <=> 2-Oxoglutarate + Ammonia + NADH + H+ (R00243, EC 1.4.1.3). Catalysed by glutamate dehydrogenase (NAD(P)+): M8445_02915, M8445_02920.
2-Oxoglutarate <=> Succinyl-CoA. 2-Oxoglutarate + CoA + NAD+ <=> Succinyl-CoA + CO2 + NADH + H+ (R08549, EC 1.2.1.105). Catalysed by 2-oxoglutarate dehydrogenase E1 component: M8445_07085; dihydrolipoyl dehydrogenase: lpdA; 2-oxoglutarate dehydrogenase E2 component (dihydrolipoamide succinyltransferase): odhB (M8445_07080).
4-Aminobutanoate <=> Succinate semialdehyde. 4-Aminobutanoate + 2-Oxoglutarate <=> Succinate semialdehyde + L-Glutamate (R01648, EC 2.6.1.19). Catalysed by 4-aminobutyrate aminotransferase: M8445_09455.
L-Glutamate <=> L-Glutamyl-tRNA(Glu). tRNA(Glu) + L-Glutamate + ATP <=> L-Glutamyl-tRNA(Glu) + Diphosphate + AMP (R05578, EC 6.1.1.17). Catalysed by glutamyl-tRNA synthetase: gltX (M8445_01110), gluQRS (M8445_12085).
L-Glutamyl-tRNA(Glu) <=> (S)-4-Amino-5-oxopentanoate. L-Glutamyl-tRNA(Glu) + NADPH + H+ <=> (S)-4-Amino-5-oxopentanoate + tRNA(Glu) + NADP+ (R04109, EC 1.2.1.70). Catalysed by glutamyl-tRNA reductase: hemA (M8445_01995).
(S)-4-Amino-5-oxopentanoate <=> 5-Aminolevulinate. 5-Aminolevulinate <=> (S)-4-Amino-5-oxopentanoate (R02272, EC 5.4.3.8). Catalysed by glutamate-1-semialdehyde 2,1-aminomutase: hemL (M8445_01365).
5-Aminolevulinate <=> Porphobilinogen. 2 5-Aminolevulinate <=> Porphobilinogen + 2 H2O (R00036, EC 4.2.1.24). Catalysed by porphobilinogen synthase: hemB (M8445_10620).
Porphobilinogen <=> Hydroxymethylbilane. 4 Porphobilinogen + H2O <=> Hydroxymethylbilane + 4 Ammonia (R00084, EC 2.5.1.61). Catalysed by hydroxymethylbilane synthase: hemC (M8445_03165).
Hydroxymethylbilane <=> Uroporphyrinogen III. Hydroxymethylbilane <=> Uroporphyrinogen III + H2O (R03165, EC 4.2.1.75). Catalysed by uroporphyrinogen III methyltransferase / synthase: cobA (M8445_02005).
Uroporphyrinogen III <=> Precorrin 2. 2 S-Adenosyl-L-methionine + Uroporphyrinogen III <=> 2 S-Adenosyl-L-homocysteine + Precorrin 2 (R03194, EC 2.1.1.107). Catalysed by uroporphyrinogen III methyltransferase / synthase: cobA.
Isocitrate <=> Glyoxylate. Isocitrate <=> Succinate + Glyoxylate (R00479, EC 4.1.3.1). Catalysed by isocitrate/methylisocitrate lyase: aceA (M8445_13945).
3-Phospho-D-glycerate <=> 3-Phosphonooxypyruvate. 3-Phospho-D-glycerate + NAD+ <=> 3-Phosphonooxypyruvate + NADH + H+ (R01513, EC 1.1.1.95). Catalysed by D-3-phosphoglycerate dehydrogenase / 2-oxoglutarate reductase: serA (M8445_11965).
Glycerone phosphate <=> Methylglyoxal. Glycerone phosphate <=> Methylglyoxal + Orthophosphate (R01016, EC 4.2.3.3). Catalysed by methylglyoxal synthase: M8445_06895.
D-Ribose 5-phosphate <=> 5-Phospho-alpha-D-ribose 1-diphosphate. ATP + D-Ribose 5-phosphate <=> AMP + 5-Phospho-alpha-D-ribose 1-diphosphate (R01049, EC 2.7.6.1). Catalysed by ribose-phosphate pyrophosphokinase: M8445_08600.
Hydrogen sulfide + O-Acetyl-L-serine <=> Acetate + L-Cysteine. O-Acetyl-L-serine + Hydrogen sulfide <=> L-Cysteine + Acetate (R00897, EC 2.5.1.47). Catalysed by cysteine synthase: cysK (M8445_00370).
L-Serine <=> 5,10-Methylenetetrahydromethanopterin. L-Serine + 5,6,7,8-Tetrahydromethanopterin <=> 5,10-Methylenetetrahydromethanopterin + Glycine + H2O (R09099, EC 2.1.2.1). Catalysed by glycine hydroxymethyltransferase: M8445_06680.
2-Phospho-D-glycerate <=> 3-Phospho-D-glycerate (R01518, EC 5.4.2.11, 5.4.2.12). Catalysed by 2,3-bisphosphoglycerate-dependent phosphoglycerate mutase: M8445_04095, M8445_12205, M8445_14475; 2,3-bisphosphoglycerate-independent phosphoglycerate mutase: M8445_04145.
alpha-D-Glucose 6-phosphate <=> beta-D-Fructose 6-phosphate (R02740, EC 5.3.1.9). Catalysed by glucose-6-phosphate isomerase: pgi.
4-Hydroxybenzoate <=> Phenol. 4-Hydroxybenzoate <=> Phenol + CO2 (R01238, EC 4.1.1.61). Catalysed by flavin prenyltransferase: M8445_05330.
Formate <=> CO2. Formate + NAD+ <=> H+ + CO2 + NADH (R00519, EC 1.17.1.9). Catalysed by formate dehydrogenase major subunit: fdhF (M8445_14015).
2,3-Dihydroxytoluene <=> 2-Hydroxy-6-keto-2,4-heptadienoate. 2,3-Dihydroxytoluene + Oxygen <=> 2-Hydroxy-6-keto-2,4-heptadienoate (R04089, EC 1.13.11.2). Catalysed by catechol 2,3-dioxygenase: M8445_08615.
D-Gluconic acid <=> 6-Phospho-D-gluconate. ATP + D-Gluconic acid <=> ADP + 6-Phospho-D-gluconate (R01737, EC 2.7.1.12). Catalysed by gluconokinase: M8445_12880.
3-Hydroxypimeloyl-CoA <=> 3-Oxopimeloyl-CoA. 3-Hydroxypimeloyl-CoA + NAD+ <=> 3-Oxopimeloyl-CoA + NADH + H+ (R05305, EC 1.1.1.35). Catalysed by 3-hydroxyacyl-CoA dehydrogenase: M8445_00635, M8445_11320.
3-Oxopimeloyl-CoA <=> Glutaryl-CoA. 3-Oxopimeloyl-CoA + CoA <=> Glutaryl-CoA + Acetyl-CoA (R05586, EC 2.3.1.16). Catalysed by acetyl-CoA acyltransferase: M8445_00615.
Xanthine <=> Urate. Xanthine + NAD+ + H2O <=> Urate + NADH + H+ (R02103, EC 1.17.1.4). Catalysed by xanthine dehydrogenase YagR molybdenum-binding subunit: M8445_09420, M8445_12825; xanthine dehydrogenase YagS FAD-binding subunit: M8445_09415, M8445_12830; xanthine dehydrogenase small subunit: M8445_16210; xanthine dehydrogenase large subunit: xdhB (M8445_16215); xanthine dehydrogenase YagT iron-sulfur-binding subunit: M8445_09410, M8445_12835.
Urate <=> 5-Hydroxyisourate. Urate + Oxygen + H2O <=> 5-Hydroxyisourate + Hydrogen peroxide (R02106, EC 1.7.3.3). Catalysed by urate oxidase: pucL (M8445_15990).
5-Hydroxyisourate <=> 5-Hydroxy-2-oxo-4-ureido-2,5-dihydro-1H-imidazole-5-carboxylate. 5-Hydroxyisourate + H2O <=> 5-Hydroxy-2-oxo-4-ureido-2,5-dihydro-1H-imidazole-5-carboxylate (R06601, EC 3.5.2.17). Catalysed by 5-hydroxyisourate hydrolase: uraH (M8445_15985).
(S)-Allantoin <=> Allantoate. (S)-Allantoin + H2O <=> Allantoate (R02425, EC 3.5.2.5). Catalysed by allantoinase: M8445_15935.
Urea <=> HCO3- + Ammonia. Urea + 2 H2O <=> HCO3- + 2 Ammonia (R13420, EC 3.5.1.5). Catalysed by urease subunit alpha: ureC (M8445_15855); urease subunit gamma/beta: M8445_15860.
Ammonia <=> L-Glutamine. ATP + L-Glutamate + Ammonia <=> ADP + Orthophosphate + L-Glutamine (R00253, EC 6.3.1.2). Catalysed by glutamine synthetase: glnA (M8445_10565), M8445_10570.
Allantoate <=> (S)-Ureidoglycine. Allantoate + H2O <=> (S)-Ureidoglycine + Ammonia + CO2 (R02423, EC 3.5.3.9). Catalysed by allantoate deiminase: M8445_15940.
(S)-Ureidoglycine <=> (S)-Ureidoglycolate. (S)-Ureidoglycine + H2O <=> (S)-Ureidoglycolate + Ammonia (R05554, EC 3.5.3.26). Catalysed by (S)-ureidoglycine aminohydrolase: allE (M8445_15930).
1,3,7-Trimethyluric acid <=> 3,6,8-Trimethylallantoin. 1,3,7-Trimethyluric acid + Oxygen + 2 H2O <=> 3,6,8-Trimethylallantoin + CO2 + Hydrogen peroxide (R07981, EC 1.7.3.3). Catalysed by urate oxidase: pucL.
Acrylic acid <=> Acrylamide. Acrylic acid + Ammonia <=> Acrylamide + H2O (R05551, EC 3.5.1.4). Catalysed by amidase: M8445_11365, M8445_13860.
3'-Phosphoadenylyl sulfate <=> Adenylyl sulfate. 3'-Phosphoadenylyl sulfate + H2O <=> Adenylyl sulfate + Orthophosphate (R00508, EC 3.1.3.7). Catalysed by bifunctional oligoribonuclease and PAP phosphatase NrnA: M8445_13960.
Sulfite <=> Sulfate. Sulfite + H2O + 2 Ferricytochrome c <=> Sulfate + 2 Ferrocytochrome c + 2 H+ (R00528, EC 1.8.2.1). Catalysed by sulfite dehydrogenase (cytochrome) subunit A: M8445_17740.
Thiosulfate <=> Sulfite. Thiosulfate + Cyanide ion <=> Sulfite + Thiocyanate (R01931, EC 2.8.1.1). Catalysed by thiosulfate/3-mercaptopyruvate sulfurtransferase: M8445_02125, M8445_04320.
D-Fructose 1-phosphate <=> Glycerone phosphate. D-Fructose 1-phosphate <=> Glycerone phosphate + D-Glyceraldehyde (R02568, EC 4.1.2.13). Catalysed by fructose-bisphosphate aldolase, class II: fba.
alpha-D-Glucose <=> beta-D-Glucose (R01602, EC 5.1.3.3). Catalysed by aldose 1-epimerase: M8445_07415.
beta-D-Glucose <=> beta-D-Glucose 6-phosphate. ATP + beta-D-Glucose <=> ADP + beta-D-Glucose 6-phosphate (R01600, EC 2.7.1.2). Catalysed by glucokinase: M8445_05455.
beta-D-Glucose <=> beta-D-Glucose 6-phosphate. Polyphosphate + beta-D-Glucose <=> Polyphosphate + beta-D-Glucose 6-phosphate (R02187, EC 2.7.1.63). Catalysed by polyphosphate glucokinase: M8445_11190.
alpha-D-Glucose <=> alpha-D-Glucose 6-phosphate. ATP + alpha-D-Glucose <=> ADP + alpha-D-Glucose 6-phosphate (R01786, EC 2.7.1.2). Catalysed by glucokinase: M8445_05455.
alpha-D-Glucose <=> alpha-D-Glucose 6-phosphate. Polyphosphate + alpha-D-Glucose <=> Polyphosphate + alpha-D-Glucose 6-phosphate (R02189, EC 2.7.1.63). Catalysed by polyphosphate glucokinase: M8445_11190.
D-Glucose 1-phosphate <=> alpha-D-Glucose 6-phosphate (R00959, EC 5.4.2.2). Catalysed by phosphoglucomutase: pgm (M8445_08480).
Benzoyl phosphate <=> Benzoate. Benzoyl phosphate + H2O <=> Benzoate + Orthophosphate (R01421, EC 3.6.1.7). Catalysed by acylphosphatase: M8445_14960.
Pyridoxine <=> Pyridoxal. Pyridoxine + NADP+ <=> Pyridoxal + NADPH + H+ (R01708, EC 1.1.1.65). Catalysed by pyridoxine 4-dehydrogenase: M8445_01625.
Pyridoxamine <=> Pyridoxal. Pyridoxamine + H2O + Oxygen <=> Pyridoxal + Ammonia + Hydrogen peroxide (R01710, EC 1.4.3.5). Catalysed by pyridoxamine 5'-phosphate oxidase: pdxH (M8445_11165).
Pyridoxine <=> Pyridoxal. Pyridoxine + Oxygen <=> Pyridoxal + Hydrogen peroxide (R01711, EC 1.4.3.5). Catalysed by pyridoxamine 5'-phosphate oxidase: pdxH.
L-Homoserine <=> O-Phospho-L-homoserine. ATP + L-Homoserine <=> ADP + O-Phospho-L-homoserine (R01771, EC 2.7.1.39). Catalysed by homoserine kinase: thrB (M8445_05625).
O-Phospho-L-homoserine <=> L-Threonine. O-Phospho-L-homoserine + H2O <=> L-Threonine + Orthophosphate (R01466, EC 4.2.3.1). Catalysed by threonine synthase: thrC (M8445_05220).
L-Threonine <=> Glycine. L-Threonine <=> Glycine + Acetaldehyde (R00751, EC 4.1.2.48). Catalysed by threonine aldolase: M8445_09620.
L-Homoserine <=> L-Aspartate 4-semialdehyde. L-Homoserine + NAD+ <=> L-Aspartate 4-semialdehyde + NADH + H+ (R01773, EC 1.1.1.3). Catalysed by homoserine dehydrogenase: M8445_01435.
L-Homoserine <=> L-Aspartate 4-semialdehyde. L-Homoserine + NADP+ <=> L-Aspartate 4-semialdehyde + NADPH + H+ (R01775, EC 1.1.1.3). Catalysed by homoserine dehydrogenase: M8445_01435.
L-Homoserine <=> O-Succinyl-L-homoserine. Succinyl-CoA + L-Homoserine <=> CoA + O-Succinyl-L-homoserine (R01777, EC 2.3.1.46). Catalysed by homoserine O-acetyltransferase/O-succinyltransferase: M8445_14890.
(S)-Lactate <=> Pyruvate. (S)-Lactate + NAD+ <=> Pyruvate + NADH + H+ (R00703, EC 1.1.1.27). Catalysed by L-lactate dehydrogenase: M8445_05830.
meso-2,6-Diaminoheptanedioate <=> L-Lysine. meso-2,6-Diaminoheptanedioate <=> L-Lysine + CO2 (R00451, EC 4.1.1.20). Catalysed by diaminopimelate decarboxylase: lysA (M8445_10385).
D-Fructose <=> D-Fructose 1-phosphate. Protein N(pi)-phospho-L-histidine + D-Fructose <=> Protein histidine + D-Fructose 1-phosphate (R03232, EC 2.7.1.202). Catalysed by fructose PTS system EIIBC or EIIC component: M8445_15975.
2-Carboxy-2,5-dihydro-5-oxofuran-2-acetate <=> 2-Oxo-2,3-dihydrofuran-5-acetate. 2-Carboxy-2,5-dihydro-5-oxofuran-2-acetate <=> 2-Oxo-2,3-dihydrofuran-5-acetate + CO2 (R03470, EC 4.1.1.44). Catalysed by 4-carboxymuconolactone decarboxylase: M8445_00410, M8445_10490.
7-Methyl-3-oxo-6-octenoyl-CoA <=> 5-Methylhex-4-enoyl-CoA + Acetyl-CoA. 7-Methyl-3-oxo-6-octenoyl-CoA + CoA <=> 5-Methylhex-4-enoyl-CoA + Acetyl-CoA (R08091, EC 2.3.1.16). Catalysed by acetyl-CoA acyltransferase: M8445_00615.
5-Methyl-3-oxo-4-hexenoyl-CoA <=> 3-Methylcrotonyl-CoA. 5-Methyl-3-oxo-4-hexenoyl-CoA + CoA <=> 3-Methylcrotonyl-CoA + Acetyl-CoA (R08095, EC 2.3.1.16). Catalysed by acetyl-CoA acyltransferase: M8445_00615.
Protoanemonin <=> cis-Acetylacrylate. Protoanemonin + H2O <=> cis-Acetylacrylate (R05510, EC 3.1.1.45). Catalysed by carboxymethylenebutenolidase: M8445_02020, M8445_05075.
N-Succinyl-LL-2,6-diaminoheptanedioate <=> N-Succinyl-2-L-amino-6-oxoheptanedioate. N-Succinyl-LL-2,6-diaminoheptanedioate + 2-Oxoglutarate <=> N-Succinyl-2-L-amino-6-oxoheptanedioate + L-Glutamate (R04475, EC 2.6.1.17). Catalysed by N-succinyldiaminopimelate aminotransferase: M8445_04690.
cis-4-Carboxymethylenebut-2-en-4-olide <=> 2-Maleylacetate. cis-4-Carboxymethylenebut-2-en-4-olide + H2O <=> 2-Maleylacetate (R03893, EC 3.1.1.45). Catalysed by carboxymethylenebutenolidase: M8445_02020, M8445_05075.
3-Sulfocatechol <=> 2-Hydroxymuconate. 3-Sulfocatechol + Oxygen + H2O <=> 2-Hydroxymuconate + Sulfite (R07795, EC 1.13.11.2). Catalysed by catechol 2,3-dioxygenase: M8445_08615.
Chloroacetaldehyde <=> Chloroacetic acid. Chloroacetaldehyde + NAD+ + H2O <=> Chloroacetic acid + NADH + H+ (R05286, EC 1.2.1.3). Catalysed by aldehyde dehydrogenase (NAD+): M8445_07205.
trans-3-Chloroallyl aldehyde <=> trans-3-Chloroacrylic acid. trans-3-Chloroallyl aldehyde + H2O <=> trans-3-Chloroacrylic acid + 2 H+ (R05237, EC 1.2.1.3). Catalysed by aldehyde dehydrogenase (NAD+): M8445_07205.
cis-3-Chloroallyl aldehyde <=> cis-3-Chloroacrylic acid. cis-3-Chloroallyl aldehyde + H2O <=> cis-3-Chloroacrylic acid + 2 H+ (R05238, EC 1.2.1.3). Catalysed by aldehyde dehydrogenase (NAD+): M8445_07205.
3-Vinylcatechol <=> 2-Hydroxy-6-oxoocta-2,4,7-trienoate. 3-Vinylcatechol + Oxygen <=> 2-Hydroxy-6-oxoocta-2,4,7-trienoate (R05404, EC 1.13.11.2). Catalysed by catechol 2,3-dioxygenase: M8445_08615.
Benzoylacetyl-CoA <=> Benzoyl-CoA. Benzoylacetyl-CoA + CoA <=> Benzoyl-CoA + Acetyl-CoA (R05506, EC 2.3.1.16). Catalysed by acetyl-CoA acyltransferase: M8445_00615.
Phenylpropanoate <=> cis-3-(Carboxy-ethyl)-3,5-cyclo-hexadiene-1,2-diol. Phenylpropanoate + Oxygen + NADH + H+ <=> cis-3-(Carboxy-ethyl)-3,5-cyclo-hexadiene-1,2-diol + NAD+ (R06782, EC 1.14.12.19). Catalysed by 3-phenylpropionate/trans-cinnamate dioxygenase ferredoxin component: M8445_08625.
4-Chlorocatechol <=> 5-Chloro-2-hydroxymuconic semialdehyde. 4-Chlorocatechol + Oxygen <=> 5-Chloro-2-hydroxymuconic semialdehyde (R05406, EC 1.13.11.2). Catalysed by catechol 2,3-dioxygenase: M8445_08615.
cis-2-Chloro-4-carboxymethylenebut-2-en-1,4-olide <=> 2-Chloromaleylacetate. cis-2-Chloro-4-carboxymethylenebut-2-en-1,4-olide + H2O <=> 2-Chloromaleylacetate (R05511, EC 3.1.1.45). Catalysed by carboxymethylenebutenolidase: M8445_02020, M8445_05075.
trans-4-Carboxymethylenebut-2-en-4-olide <=> 2-Maleylacetate. trans-4-Carboxymethylenebut-2-en-4-olide + H2O <=> 2-Maleylacetate (R06838, EC 3.1.1.45). Catalysed by carboxymethylenebutenolidase: M8445_02020, M8445_05075.
2,5-Dichloro-carboxymethylenebut-2-en-4-olide <=> 2,5-Dichloro-4-oxohex-2-enedioate. 2,5-Dichloro-carboxymethylenebut-2-en-4-olide + H2O <=> 2,5-Dichloro-4-oxohex-2-enedioate (R06835, EC 3.1.1.45). Catalysed by carboxymethylenebutenolidase: M8445_02020, M8445_05075.
2-Phenylacetamide <=> Phenylacetic acid. 2-Phenylacetamide + H2O <=> Phenylacetic acid + Ammonia (R02540, EC 3.5.1.4). Catalysed by amidase: M8445_11365, M8445_13860.
Benzamide <=> Benzoate. Benzamide + H2O <=> Benzoate + Ammonia (R05590, EC 3.5.1.4). Catalysed by amidase: M8445_11365, M8445_13860.
5-Fluoromuconolactone <=> 2-Maleylacetate. 5-Fluoromuconolactone + H2O <=> 2-Maleylacetate + Hydrofluoric acid (R08120, EC 3.1.1.45). Catalysed by carboxymethylenebutenolidase: M8445_02020, M8445_05075.
4-Fluoromuconolactone <=> 2-Maleylacetate. 4-Fluoromuconolactone + H2O <=> 2-Maleylacetate + Hydrofluoric acid (R08121, EC 3.1.1.45). Catalysed by carboxymethylenebutenolidase: M8445_02020, M8445_05075.
2,3,5-Trichlorodienelactone <=> 2,3,5-Trichloromaleylacetate. 2,3,5-Trichlorodienelactone + H2O <=> 2,3,5-Trichloromaleylacetate (R09136, EC 3.1.1.45). Catalysed by carboxymethylenebutenolidase: M8445_02020, M8445_05075.
3-Chloro-2-methyldienelactone <=> 3-Chloro-2-methylmaleylacetate. 3-Chloro-2-methyldienelactone + H2O <=> 3-Chloro-2-methylmaleylacetate (R09220, EC 3.1.1.45). Catalysed by carboxymethylenebutenolidase: M8445_02020, M8445_05075.
2-Chloro-5-methyl-cis-dienelactone <=> 2-Chloro-5-methylmaleylacetate. 2-Chloro-5-methyl-cis-dienelactone + H2O <=> 2-Chloro-5-methylmaleylacetate (R09222, EC 3.1.1.45). Catalysed by carboxymethylenebutenolidase: M8445_02020, M8445_05075.
Methanesulfonic acid <=> Sulfite. Methanesulfonic acid + Reduced FMN + Oxygen <=> FMN + Sulfite + H2O + Formaldehyde (R10206, EC 1.14.14.34, 1.14.14.5). Catalysed by alkanesulfonate monooxygenase: M8445_10250.
3,24-Dioxocholest-4-en-26-oyl-CoA <=> 3-Oxochol-4-en-24-oyl-CoA. 3,24-Dioxocholest-4-en-26-oyl-CoA + CoA <=> 3-Oxochol-4-en-24-oyl-CoA + Propanoyl-CoA (R13467, EC 2.3.1.16). Catalysed by acetyl-CoA acyltransferase: M8445_00615.
3,22-Dioxochol-4-en-24-oyl-CoA <=> 3-Oxopregnene-20-carboxyl-CoA. 3,22-Dioxochol-4-en-24-oyl-CoA + CoA <=> 3-Oxopregnene-20-carboxyl-CoA + Acetyl-CoA (R13471, EC 2.3.1.16). Catalysed by acetyl-CoA acyltransferase: M8445_00615.
3-[(3aS,4S,5R,7aS)-5-Hydroxy-7a-methyl-1-oxooctahydro-1H-inden-4-yl]-3-oxopropanoyl-CoA <=> (3aS,4S,5R,7aS)-5-Hydroxy-7a-methyl-1-oxooctahydro-1H-indene-4-carboxyl-CoA + Acetyl-CoA. 3-[(3aS,4S,5R,7aS)-5-Hydroxy-7a-methyl-1-oxooctahydro-1H-inden-4-yl]-3-oxopropanoyl-CoA + CoA <=> (3aS,4S,5R,7aS)-5-Hydroxy-7a-methyl-1-oxooctahydro-1H-indene-4-carboxyl-CoA + Acetyl-CoA (R13479, EC 2.3.1.16). Catalysed by acetyl-CoA acyltransferase: M8445_00615.
9-Carboxy-6-methyl-3,7-dioxononanoyl-CoA <=> 7-Carboxy-4-methyl-5-oxoheptanoyl-CoA. 9-Carboxy-6-methyl-3,7-dioxononanoyl-CoA + CoA <=> 7-Carboxy-4-methyl-5-oxoheptanoyl-CoA + Acetyl-CoA (R13483, EC 2.3.1.16). Catalysed by acetyl-CoA acyltransferase: M8445_00615.

Modules complete in this genome
Pentose phosphate pathway, oxidative phase, glucose-6P => ribulose-5P (M00006)
Assimilatory sulfate reduction, sulfate => H2S (M00176)
Phosphate acetyltransferase-acetate kinase pathway, acetyl-CoA => acetate (M00579)
CAM (Crassulacean acid metabolism), dark (M00168)
